Fatty Acid Degradation in Clostridium celatum
Subsystem of 36834.9 (emmamglass/ProbioticsAndWomensHealth), a genome-scale metabolic model of Clostridium celatum. It holds 5 reactions and 8 genes.
The model file names no subsystems; reactions are grouped by the subsystem or pathway that their identifiers have in BiGG, VMH, KEGG or MetaCyc, so a group may be only a fragment of its pathway.
The model names genes by KEGG entries, such as sgp:SpiGrapes_1472. These are probably homologs, not this organism's own genes.

reaction | equation | compartment | EC | gene rule | PMID
rxn05871_c: primary_alcohol:NAD+ oxidoreductase | 1-Alcohol + NAD ⇌ NADH + H+ + RCHO | cytosol | 1.1.1.1, 1.1.1.71 | sgp:SpiGrapes_1472 or cbut:ATN24_00765 | -
rxn15053_c: Aldehyde:NAD+ oxidoreductase | H2O + NAD + RCHO ⇌ Fatty acid + NADH + 2 H+ | cytosol | 1.2.1.3, 1.2.1.5 | cchv:BTM20_12745 | -
rxn31412_c: Butanoyl-CoA:oxygen 2-oxidoreductase | Butyryl-CoA + FAD ⇌ Crotonyl-CoA + FADH2 | cytosol | 1.3.3.6, 1.3.8.1, 1.3.99.- | fnu:FN1424 or cpe:CPE2300 | -
rxn34630_c: Probable Enoyl-Coa Hydratase/Isomerase | H2O + Crotonyl-CoA ⇌ (S)-3-Hydroxybutyryl-CoA | cytosol | 4.2.1.-, 4.2.1.17, 4.2.1.55 | csep:CP523_09555 or pir:VN12_13235 | -
rxn31210_c: Acetyl-Coa C-Acyltransferase, Putative / 3-Ketoacyl-Coa Thiolase, Putative | 2 Acetyl-CoA ⇌ CoA + Acetoacetyl-CoA | cytosol | 2.3.1.9 | csb:CLSA_c05080 | -